Sulfur metabolism in an organism or community that the file does not name
Subsystem of 946_or_mb1_mdr_rdr_dp_mb2_lib_bz_fix (JorgeAEP/JorgeEspejel_MasterThesis), a genome-scale metabolic model of an organism or community that the file does not name. It holds 7 reactions and 7 genes.
The model file names no subsystems; reactions are grouped by the subsystem or pathway that their identifiers have in BiGG, VMH, KEGG or MetaCyc, so a group may be only a fragment of its pathway.

- Adenosine 5'-phosphosulfate + Reduced thioredoxin => AMP + 2 H+ + Sulfite + Oxidized thioredoxin in the cytosol. Adenosine 5'-phosphosulfate reductase; (EC 1.8.4.10), encoded by DJGOON_01343 or DJGOON_01584 or DJGOON_04108.
- Adenosine 5'-phosphosulfate + Glutaredoxin (reduced) => AMP + Glutaredoxin (oxidized) + 2 H+ + Sulfite in the cytosol. Adenosine 5  phosphosulfate reductase, encoded by DJGOON_05904.
- Reduced FMN + O2 + Pentanesulfonate => FMN + H+ + H2O + Sulfite + Pentanal in the cytosol. FMNH2 dependent monooxygenase  pentanesulfonate, encoded by DJGOON_04677.
- 2 Reduced FMN + 2 O2 + Dimethyl sulfone => Formaldehyde + 2 FMN + H+ + 2 H2O + Methanesulfonate in the cytosol. FMNH2 dependent dimethylsulfone monooxygenase, encoded by DJGOON_01147.
- Reduced FMN + O2 + Taurine => Aminoacetaldehyde + FMN + H+ + H2O + Sulfite in the cytosol. FMNH2 dependent monooxygenase, encoded by DJGOON_04677.
- Aminoacetaldehyde + H2O + NAD+ <=> Glycine + 2 H+ + NADH in the cytosol. Aminoacetaldehyde oxidation, encoded by DJGOON_03918.
- 2 H+ + Adenosine 3',5'-bisphosphate + Sulfate <=> H2O + 3'-Phosphoadenylyl sulfate in the cytosol. PAPSSH (EC 3.6.2.2), no gene assigned.